Lipopolysaccharide Biosynthesis / Recycling in Methyloceanibacter caenitepidi
Subsystem of KBase model GCF_000828475.1, a genome-scale metabolic model of Methyloceanibacter caenitepidi. It holds 10 reactions.
The model file names no subsystems; reactions are grouped by the subsystem or pathway that their identifiers have in BiGG, VMH, KEGG or MetaCyc, so a group may be only a fragment of its pathway.

reaction | equation | compartment | EC | gene rule | PMID
rxn08708_c0: LPS heptose kinase I (LPS core synthesis) | ATP + heptosyl-heptosyl-kdo2-lipidA → ADP + 4 H+ + phospho-heptosyl-heptosyl-kdo2-lipidA | cytosol | - | - | -
rxn08712_c0: heptosyltransferase III (LPS core synthesis) | ADP-L-glycero-D-manno-heptose + phospho-heptosyl-heptosyl-kdo2-lipidA → ADP + heptosyl-phospho-heptosyl-heptosyl-kdo2-lipidA | cytosol | - | - | -
rxn08709_c0: LPS heptose kinase II (LPS core synthesis) | ATP + heptosyl-phospho-heptosyl-heptosyl-kdo2-lipidA → ADP + H+ + phospho-heptosyl-phospho-heptosyl-heptosyl-kdo2-lipidA | cytosol | - | - | -
rxn08954_c0: 3-deoxy-D-manno-octulosonic acid transferase III (LPS core biosynthesis) | CMP-KDO + phospho-heptosyl-phospho-heptosyl-heptosyl-kdo2-lipidA → CMP + H+ + kdo-phospho-heptosyl-phospho-heptosyl-heptosyl-kdo2-lipidA | cytosol | - | - | -
rxn09225_c0: rhamnosyltransferase I (LPS core biosynthesis) | 4 H+ + dTDP-rhamnose + kdo-phospho-heptosyl-phospho-heptosyl-heptosyl-kdo2-lipidA → dTDP + inner core oligosaccharide lipid A | cytosol | - | - | -
rxn08618_c0: glucosyltransferase I (LPS core synthesis) | UDP-glucose + inner core oligosaccharide lipid A → UDP + 4 H+ + glucosyl-inner core oligosaccharide lipid A | cytosol | - | - | -
rxn08583_c0: galactosyltransferase I (LPS core synthesis) | UDP-glucose + glucosyl-inner core oligosaccharide lipid A → UDP + galactosyl-glucosyl-inner core oligosaccharide lipid A | cytosol | - | - | -
rxn08619_c0: glucosyltransferase II (LPS core synthesis) | UDP-glucose + galactosyl-glucosyl-inner core oligosaccharide lipid A → UDP + glucosyl-galactosyl-glucosyl-inner core oligosaccharide lipid A | cytosol | - | - | -
rxn08620_c0: glucosyltransferase III (LPS core synthesis) | UDP-glucose + glucosyl-galactosyl-glucosyl-inner core oligosaccharide lipid A → UDP + glucosyl-glucosyl-galactosyl-glucosyl-inner core oligosaccharide lipid A | cytosol | - | - | -
rxn08713_c0: heptosyltransferase IV (LPS core synthesis) | ADP-L-glycero-D-manno-heptose + glucosyl-glucosyl-galactosyl-glucosyl-inner core oligosaccharide lipid A → ADP + core oligosaccharide lipid A | cytosol | - | - | -